One subsystem of blankName (MetNetComp/sbml2escher), a genome-scale metabolic model of Homo sapiens: 25 reactions and 13 genes.

- ATP + pantetheine => ADP + H+ + phosphopantetheine in the mitochondria. ATP:pantothenate 4'-phosphotransferase (EC 2.7.1.33, 2.7.1.34), encoded by PANK3 or PANK2 or PANK1. PMID 13163064, 15105273, 15659606.
- H+ + mitoApo-[ACP] + phosphopantetheine => H2O + mitoACP in the mitochondria. [Acyl-carrier-protein] 4'-pantetheine-phosphohydrolase (EC 3.1.4.14), no gene assigned. PMID 5553404, 5671058.
- ATP + H+ + phosphopantetheine => dephospho-CoA + PPi in the mitochondria. ATP:pantetheine-4'-phosphate adenylyltransferase (EC 2.7.7.3), encoded by COASY. PMID 11923312, 11994049, 13163064, 15893380.
- ATP + dephospho-CoA => ADP + CoA + H+ in the mitochondria. ATP:dephospho-CoA 3'-phosphotransferase (EC 2.7.1.24), encoded by COASY. PMID 11923312, 11994049, 13163064, 15893380.
- (R)-4-phosphopantothenoyl-cysteine + ADP + H+ <=> ATP + N-pantothenoylcysteine in the mitochondria. ATP:pantothenate 4'-phosphotransferase (EC 2.7.1.33), encoded by PANK3 or PANK2 or PANK1. PMID 10625688, 13630913, 15105273, 15659606, 16040613.
- (R)-4-phosphopantothenoyl-cysteine + H+ => CO2 + phosphopantetheine in the mitochondria. N-[(R)-4'-Phosphopantothenoyl]-L-cysteine carboxy-lyase (EC 4.1.1.36), encoded by PPCDC. PMID 11923312, 13630913, 15893380, 4459135, 6061681.
- CoA + H2O => dephospho-CoA + Pi in the lysosome. MAR07731 (EC 3.1.3.2), encoded by ACP2.
- ATP + pantothenate => ADP + H+ + D-4-phosphopantothenate in the mitochondria. Pantothenate Kinase, Mitochondrial (EC 2.7.1.33), encoded by PANK2. PMID 11479594, 11923312, 12554685.
- H2O + CoA => Pi + dephospho-CoA in the extracellular. Lysosomal Acid Phosphorylase (CoA), no gene assigned.
- H2O + dephospho-CoA => AMP + 2 H+ + phosphopantetheine in the extracellular. Pyrophasphatase (Dephospho Coenzyme A, Extracellular), no gene assigned.
- H2O + phosphopantetheine => Pi + pantetheine in the extracellular. Phosphatase, Extracellular, no gene assigned.
- ATP + dephospho-CoA => ADP + CoA + H+ in the cytosol. ATP:dephospho-CoA 3'-phosphotransferase (EC 2.7.1.24), encoded by COASY. PMID 11923312, 11994049, 13163064, 15893380.
- [ACP] + H2O => apo-[ACP] + H+ + phosphopantetheine in the cytosol. [Acyl-carrier-protein] 4'-pantetheine-phosphohydrolase (EC 3.1.4.14), no gene assigned. PMID 220505, 5671058.
- apo-[ACP] + CoA => [ACP] + H+ + PAP in the cytosol. CoA:apo-[acyl-carrier-protein] pantetheinephosphotransferase (EC 2.7.8.-), encoded by AASDHPPT. PMID 12815048, 4561013.
- (R)-4-phosphopantothenoyl-cysteine + H+ <=> CO2 + phosphopantetheine in the cytosol. N-[(R)-4'-Phosphopantothenoyl]-L-cysteine carboxy-lyase (EC 4.1.1.36), encoded by PPCDC. PMID 11923312, 13630913, 15893380, 4459135, 6061681.
- ATP + H+ + phosphopantetheine => dephospho-CoA + PPi in the cytosol. ATP:pantetheine-4'-phosphate adenylyltransferase (EC 2.7.7.3), encoded by COASY. PMID 11923312, 11994049, 13163064, 15893380.
- dephospho-CoA + H2O => AMP + 2 H+ + phosphopantetheine in the cytosol. Dephospho-CoA nucleotidohydrolase (EC 3.6.1.9), encoded by ENPP3 or ENPP1. PMID 11579996, 11946484.
- H2O + phosphopantetheine => pantetheine + Pi in the cytosol. pantetheine-4'-phosphate phosphohydrolase, encoded by PANK4.
- ATP + pantetheine => ADP + H+ + phosphopantetheine in the cytosol. ATP:pantothenate 4'-phosphotransferase (EC 2.7.1.33, 2.7.1.34), encoded by PANK3 or PANK2 or PANK1. PMID 13163064, 15105273, 15659606.
- H2O + pantetheine <=> cysteamine + pantothenate in the cytosol. (R)-pantetheine amidohydrolase (EC 3.5.1.92), encoded by VNN1 or VNN2. PMID 13163064.
- ATP + pantothenate => ADP + D-4-phosphopantothenate + H+ in the cytosol. ATP:pantothenate 4'-phosphotransferase (EC 2.7.1.33), encoded by PANK3 or PANK2 or PANK1. PMID 10625688, 11923312, 13630913, 15105273, 15659606, 15893380, 16040613, 17242360, 2995137, 2999132, 4337331, 7084227.
- CTP + cysteine + D-4-phosphopantothenate => (R)-4-phosphopantothenoyl-cysteine + CMP + H+ + PPi in the cytosol. (R)-4'-phosphopantothenate:L-cysteine ligase (EC 6.3.2.5), encoded by PPCS. PMID 11923312, 12906824, 15893380.
- (R)-4-phosphopantothenoyl-cysteine + ADP + H+ <=> ATP + N-pantothenoylcysteine in the cytosol. ATP:pantothenate 4'-phosphotransferase (EC 2.7.1.33), encoded by PANK3 or PANK2 or PANK1. PMID 10625688, 13630913, 15105273, 15659606, 16040613.
- H+ + N-pantothenoylcysteine => CO2 + pantetheine in the cytosol. N-((R)-Pantothenoyl)-L-cysteine carboxy-lyase (EC 4.1.1.30), no gene assigned. PMID 13163064.
- ATP + cysteine + D-4-phosphopantothenate => (R)-4-phosphopantothenoyl-cysteine + AMP + H+ + PPi in the cytosol. Phosphopantothenate-Cysteine Ligase (EC 3.1.3.4), encoded by PPCS.

Subsystem: Pantothenate and CoA metabolism